Organism: Bos taurus
Category: Metabolic
Propagated by homology from PW038396

Description:
A triglyceride (TG, triacylglycerol, TAG, or triacylglyceride) is an ester derived from glycerol and three fatty acids. Triglycerides are the main constituents of body fat in humans and other animals, as well as vegetable fat. They are also present in the blood to enable the bidirectional transference of adipose fat and blood glucose from the liver, and are a major component of human skin oils. (Wikipedia) De novo biosynthesis of triglycerides is also known as the phosphatidic acid pathway, and it is mainly associated with the liver and adipose tissue. All membrane-localized enzymes are coloured dark green in the image. First, dihydroxyacetone phosphate (or glycerone phosphate) from glycolysis is used by the cytosolic enzyme glycerol-3-phosphate dehydrogenase [NAD(+)] to synthesize sn-glycerol 3-phosphate. Second, the mitochondrial outer membrane enzyme glycerol-3-phosphate acyltransferase esterifies an acyl-group to the sn-1 position of sn-glycerol 3-phosphate to form 1-acyl-sn-glycerol 3-phosphate (lysophosphatidic acid or LPA). The next three steps are localized to the endoplasmic reticulum membrane. The enzyme 1-acyl-sn-glycerol-3-phosphate acyltransferase converts LPA into phosphatidic acid (1,2-diacyl-sn-glycerol 3-phosphate) by esterifying an acyl-group to the sn-2 position of the glycerol backbone. Next, magnesium-dependent phosphatidate phosphatase catalyzes the conversion of phosphatidic acid into diacylglycerol. Last, the enzyme diacylglycerol O-acyltransferase synthesizes triacylglycerol from diacylglycerol and a fatty acyl-CoA.

Reactions among these elements:
1. Dihydroxyacetone phosphate + NADH => Glycerol 3-phosphate + NAD; enzyme: Glycerol-3-phosphate dehydrogenase [NAD(+)], cytoplasmic (GPD1)
2. Octanoyl-CoA + Glycerol 3-phosphate => Coenzyme A + LysoPA(8:0/0:0); enzyme: Glycerol-3-phosphate acyltransferase (GNPAT)
3. LysoPA(8:0/0:0) + Anteisopentacosanoyl-CoA => Coenzyme A + PA(8:0/a-25:0); enzyme: 1-Acyl-sn-glycerol-3-phosphate acyltransferase (AGPAT1)
4. PA(8:0/a-25:0) + Water => DG(8:0/a-25:0/0:0) + Phosphate; enzyme: Phosphatidate phosphatase

Proteins:
Glycerol-3-phosphate dehydrogenase [NAD(+)], cytoplasmic (GPD1, Q5EA88)

Metabolites:
Anteisopentacosanoyl-CoA; Coenzyme A; DG(8:0/a-25:0/0:0); Dihydroxyacetone phosphate; Glycerol 3-phosphate; Hydrogen Ion; LysoPA(8:0/0:0); NAD; NADH; Octanoyl-CoA; PA(8:0/a-25:0); Phosphate; TG(8:0/a-25:0/16:0); Water

Pathway: De Novo Triacylglycerol Biosynthesis TG(8:0/a-25:0/16:0) (PW163834)